One subsystem of SRR9220113.asm1 (Gibbons-Lab/2021_microbiome_course_data), a genome-scale metabolic model of an organism or community that the file does not name: 3 reactions and 2 genes.
The model file names no subsystems; reactions are grouped by the subsystem or pathway that their identifiers have in BiGG, VMH, KEGG or MetaCyc, so a group may be only a fragment of its pathway.

reaction | equation | compartment | EC | gene rule | PMID
Inorganic diphosphatase | H2O + Diphosphate => 2 Phosphate + H+ | cytosol | - | k141_252_25 | -
Polyphosphate utilization  GDP dependent | 47 GDP + Polyphosphate 50 => 47 GTP + Inorganic triphosphate | cytosol | - | k141_143_44 | -
Polyphosphate kinase  PolyP synthesis | 47 ATP + Inorganic triphosphate <=> 47 ADP + Polyphosphate 50 | cytosol | - | k141_143_44 | -

Genes: k141_252_25, k141_143_44

Subsystem: Inorganic polyphosphates metabolism